# Cardiolipin Biosynthesis CL(i-12:0/i-12:0/i-16:0/i-13:0) (SMP0051249, PW052157)

Organism: Homo sapiens
Category: Disease

## Reactions
1. NADH + Dihydroxyacetone phosphate + Hydrogen Ion => NAD + Glycerol 3-phosphate; catalysed by Glycerol-3-phosphate dehydrogenase [NAD(+)], cytoplasmic (GPD1)
2. Isododecanoyl-CoA + Glycerol 3-phosphate => Coenzyme A + LPA(i-12:0/0:0); catalysed by Glycerol-3-phosphate acyltransferase 1, mitochondrial (GPAM)
3. LPA(i-12:0/0:0) + Isododecanoyl-CoA => Coenzyme A + PA(i-12:0/i-12:0); catalysed by 1-acyl-sn-glycerol-3-phosphate acyltransferase epsilon (AGPAT5)
4. PA(i-12:0/i-12:0) + Cytidine triphosphate => Pyrophosphate + CDP-DG(i-12:0/i-12:0); catalysed by Phosphatidate cytidylyltransferase 2 (CDS2); EC 2.7.7.41
5. CDP-DG(i-12:0/i-12:0) + Glycerol 3-phosphate => Cytidine monophosphate + PGP(i-12:0/i-12:0); catalysed by CDP-diacylglycerol--glycerol-3-phosphate 3-phosphatidyltransferase, mitochondrial (PGS1); EC 2.7.8.5
6. Water + PGP(i-12:0/i-12:0) => PG(i-12:0/i-12:0) + Phosphate; catalysed by Phosphatidylglycerophosphatase and protein-tyrosine phosphatase 1 (PTPMT1)
7. PG(i-12:0/i-12:0) + CDP-DG(i-16:0/i-13:0) => Cytidine monophosphate + CL(i-12:0/i-12:0/i-16:0/i-13:0); catalysed by Cardiolipin synthase (CRLS1)

## Linked pathways
Glycolysis via Dihydroxyacetone phosphate

## Proteins
Phosphatidate cytidylyltransferase 2 (CDS2, O95674); Cardiolipin synthase (CRLS1, Q9UJA2); CDP-diacylglycerol--glycerol-3-phosphate 3-phosphatidyltransferase, mitochondrial (PGS1, Q32NB8); Glycerol-3-phosphate acyltransferase 1, mitochondrial (GPAM, Q9HCL2); Glycerol-3-phosphate dehydrogenase [NAD(+)], cytoplasmic (GPD1, P21695); Phosphatidylglycerophosphatase and protein-tyrosine phosphatase 1 (PTPMT1, Q8WUK0); 1-acyl-sn-glycerol-3-phosphate acyltransferase epsilon (AGPAT5, Q9NUQ2)

## Metabolites
CDP-DG(i-12:0/i-12:0); CDP-DG(i-16:0/i-13:0); CL(i-12:0/i-12:0/i-16:0/i-13:0); Coenzyme A; Cytidine monophosphate; Cytidine triphosphate; Dihydroxyacetone phosphate; Glycerol 3-phosphate; Hydrogen Ion; Isododecanoyl-CoA; LPA(i-12:0/0:0); NAD; NADH; PA(i-12:0/i-12:0); PG(i-12:0/i-12:0); PGP(i-12:0/i-12:0); Phosphate; Pyrophosphate; Water

## Summary
Cardiolipin (CL) is an important component of the inner mitochondrial membrane where it constitutes about 20% of the total lipid composition. It is essential for the optimal function of numerous enzymes that are involved in mitochondrial energy metabolism. (Wikipedia) Cardiolipin biosynthesis occurs mainly in the mitochondria, but there also exists an alternative synthesis route for CDP-diacylglycerol that takes place in the endoplasmic reticulum. This second route may supplement this pathway. All membrane-localized enzymes are coloured dark green in the image. First, dihydroxyacetone phosphate (or glycerone phosphate) from glycolysis is used by the cytosolic enzyme glycerol-3-phosphate dehydrogenase [NAD(+)] to synthesize sn-glycerol 3-phosphate. Second, the mitochondrial outer membrane enzyme glycerol-3-phosphate acyltransferase esterifies an acyl-group to the sn-1 position of sn-glycerol 3-phosphate to form 1-acyl-sn-glycerol 3-phosphate (lysophosphatidic acid or LPA). Third, the enzyme 1-acyl-sn-glycerol-3-phosphate acyltransferase converts LPA into phosphatidic acid (PA or 1,2-diacyl-sn-glycerol 3-phosphate) by esterifying an acyl-group to the sn-2 position of the glycerol backbone. PA is then transferred to the inner mitochondrial membrane to continue cardiolipin synthesis. Fourth, magnesium-dependent phosphatidate cytidylyltransferase catalyzes the conversion of PA into CDP-diacylglycerol. Fifth, CDP-diacylglycerol--glycerol-3-phosphate 3-phosphatidyltransferase synthesizes phosphatidylglycerophosphate (PGP). Sixth, phosphatidylglycerophosphatase and protein-tyrosine phosphatase dephosphorylates PGP to form phosphatidylglycerol (PG). Last, cardiolipin synthase catalyzes the synthesis of cardiolipin by transferring a phosphatidyl group from a second CDP-diacylglycerol to PG. It requires a divalent metal cation cofactor. Newly synthesized cardiolipins undergo remodeling, a process carried out by the enzyme tafazzin. A mutated tafazzin gene disrupts this post-synthetic remodeling and causes Barth syndrome (BTHS), an X-linked human disease (PMID: 16973164). BTHS patients seem to lack acyl specificity and consequently, many potential cardiolipin species can exist (PMID: 16226238).

## References
PMID 16678169, PMID 21173190, PMID 22409430, PMID 18238778, PMID 16460752, PMID 24549054, PMID 7772607, PMID 14702039, PMID 17974005